# Sulfur metabolism - Yersinia hibernica LC20
KEGG pathway yel00920
Organism: Yersinia hibernica LC20 (Prokaryotes > Bacteria > Enterobacteria > Yersinia)
The steps and any description are KEGG's general ones. This genome's genes are matched to them by orthology.
Class: Metabolism > Energy metabolism

Sulfur is an essential element for life and the metabolism of organic sulfur compounds plays an important role in the global sulfur cycle. Sulfur occurs in various oxidation states ranging from +6 in sulfate to -2 in sulfide (H2S). Sulfate reduction can occur in both an energy consuming assimilatory pathway and an energy producing dissimilatory pathway. The assimilatory pathway, which is found in a wide range of organisms, produces reduced sulfur compounds for the biosynthesis of S-containing amino acids and does not lead to direct excretion of sulfide. In the dissimilatory pathway, which is restricted to obligatory anaerobic bacterial and archaeal lineages, sulfate (or sulfur) is the terminal electron acceptor of the respiratory chain producing large quantities of inorganic sulfide. Both pathways start from the activation of sulfate by reaction with ATP to form adenylyl sulfate (APS). In the assimilatory pathway APS is converted to 3'-phosphoadenylyl sulfate (PAPS) and then reduced to sulfite, and sulfite is further reduced to sulfide by the assimilatory sulfite reductase. In the dissimilatory pathway APS is directly reduced to sulfite, and sulfite is further reduced to sulfide by the dissimilatory sulfite reductase. The capacity for oxidation of sulfur is quite widespread among bacteria and archaea, comprising phototrophs and chemolithoautotrophs. The SOX (sulfur-oxidation) system is a well-known sulfur oxidation pathway and is found in both photosynthetic and non-photosynthetic sulfur-oxidizing bacteria. Green sulfur bacteria and purple sulfur bacteria carry out anoxygenic photosynthesis with reduced sulfur compounds such as sulfide and elemental sulfur, as well as thiosulfate (in some species with the SOX system), as the electron donor for photoautotrophic growth. In some chemolithoautotrophic sulfur oxidizers (such as Thiobacillus denitrificans), it has been suggested that dissimilatory sulfur reduction enzymes operate in the reverse direction, forming a sulfur oxidation pathway from sulfite to APS and then to sulfate.

Assimilatory sulfate reduction, sulfate => H2S (module M00176, complete in this genome):
1. Sulfate <=> Adenylyl sulfate. ATP + Sulfate <=> Diphosphate + Adenylyl sulfate (R00529, EC 2.7.7.4). Catalysed by sulfate adenylyltransferase subunit 1: LC20_04401; sulfate adenylyltransferase subunit 2: LC20_04402.
2. Adenylyl sulfate => 3'-Phosphoadenylyl sulfate. ATP + Adenylyl sulfate <=> ADP + 3'-Phosphoadenylyl sulfate (R00509, EC 2.7.1.25). Catalysed by adenylylsulfate kinase: cysC (LC20_04400).
3. 3'-Phosphoadenylyl sulfate => Sulfite. Thioredoxin + 3'-Phosphoadenylyl sulfate <=> Thioredoxin disulfide + Sulfite + Adenosine 3',5'-bisphosphate (R02021, EC 1.8.4.8). Catalysed by phosphoadenosine phosphosulfate reductase: LC20_04405.
4. Sulfite <=> Hydrogen sulfide. Hydrogen sulfide + 3 NADP+ + 3 H2O <=> Sulfite + 3 NADPH + 3 H+ (R00858, EC 1.8.1.2). Catalysed by sulfite reductase (NADPH) flavoprotein alpha-component: cysJ (LC20_04407); sulfite reductase (NADPH) hemoprotein beta-component: LC20_04406.

Cysteine biosynthesis, serine => cysteine (module M00021, complete in this genome):
1. L-Serine => O-Acetyl-L-serine. L-Serine + Acetyl-CoA <=> O-Acetyl-L-serine + CoA (R00586, EC 2.3.1.30). Catalysed by serine O-acetyltransferase: LC20_05173.
2. O-Acetyl-L-serine + Hydrogen sulfide => L-Cysteine. O-Acetyl-L-serine + Hydrogen sulfide <=> L-Cysteine + Acetate (R00897, EC 2.5.1.47). Catalysed by cysteine synthase: LC20_01404, cysK (LC20_03945).

Further reactions:
- 3'-Phosphoadenylyl sulfate => Adenylyl sulfate. 3'-Phosphoadenylyl sulfate + H2O <=> Adenylyl sulfate + Orthophosphate (R00508, EC 3.1.3.7). Catalysed by 3'(2'), 5'-bisphosphate nucleotidase: LC20_04776.
- O-Succinyl-L-homoserine + Hydrogen sulfide => Succinate + L-Homocysteine. O-Succinyl-L-homoserine + Hydrogen sulfide <=> L-Homocysteine + Succinate (R01288, EC 2.5.1.48). Catalysed by cystathionine gamma-synthase: LC20_05142.
- Dimethyl sulfoxide => Dimethyl sulfide. Dimethyl sulfide + Menaquinone + H2O <=> Dimethyl sulfoxide + Menaquinol (R09501, EC 1.8.5.3). Catalysed by anaerobic dimethyl sulfoxide reductase subunit A: LC20_04300, LC20_03833; anaerobic dimethyl sulfoxide reductase subunit B: dmsB (LC20_04299), dmsB (LC20_03835); anaerobic dimethyl sulfoxide reductase subunit C: LC20_04298, LC20_08310.
- Methanethiol => Dimethyl sulfide. S-Adenosyl-L-methionine + Methanethiol <=> S-Adenosyl-L-homocysteine + Dimethyl sulfide (R11546, EC 2.1.1.334). Catalysed by methanethiol S-methyltransferase: LC20_02693.
- Thiosulfate => Sulfite. Thiosulfate + Cyanide ion <=> Sulfite + Thiocyanate (R01931, EC 2.8.1.1). Catalysed by thiosulfate/3-mercaptopyruvate sulfurtransferase: LC20_01855, LC20_03974; thiosulfate sulfurtransferase: LC20_00246.
- L-Homoserine => O-Succinyl-L-homoserine. Succinyl-CoA + L-Homoserine <=> CoA + O-Succinyl-L-homoserine (R01777, EC 2.3.1.46). Catalysed by homoserine O-succinyltransferase/O-acetyltransferase: LC20_00426.
- Taurine => Sulfite. Taurine + 2-Oxoglutarate + Oxygen <=> Sulfite + Aminoacetaldehyde + Succinate + CO2 (R05320, EC 1.14.11.17). Catalysed by taurine dioxygenase: LC20_00313.

Other genes on the map:
- LC20_03960: sulfate ABC transporter substrate-binding protein [K02048]
- LC20_05165: sulfate ABC transporter substrate-binding protein [K23163]
- LC20_03959: molybdate ABC transporter permease subunit [K02046]
- cysW (LC20_08415): sulfate ABC transporter permease subunit CysW [K02047]
- LC20_03956: sulfate/thiosulfate ABC transporter ATP-binding protein CysA [K02045; EC 7.3.2.3]
- LC20_00310: taurine ABC transporter substrate-binding protein [K15551]
- LC20_00312: taurine transporter subunit [K15552]
- tauB (LC20_00311): taurine transporter ATP-binding subunit [K10831; EC 7.6.2.7]

Compounds on the reference map, across all species:
Acetate; Succinate; 3'-Phosphoadenylyl sulfate; Adenosine 3',5'-bisphosphate; Sulfate; L-Serine; Acetaldehyde; Sulfur; Sulfite; L-Cysteine; L-Homocysteine; Adenylyl sulfate; Taurine; L-Homoserine; Hydrogen sulfide; Thiosulfate; Methanethiol; Dimethyl sulfide; O-Acetyl-L-serine; O-Succinyl-L-homoserine; Trithionate; Tetrathionate; 2-(Methylthio)ethanesulfonate; S,S-Dimethyl-beta-propiothetin; 3-(Methylthio)propanoate; Dimethyl sulfone; Dimethyl sulfoxide; Methanesulfonic acid; Alkanesulfonate; S-Sulfanylglutathione; Polysulfide; 3-(Methylthio)propanoyl-CoA; 3-(Methylthio)acryloyl-CoA; Protein-trisulfide

Modules complete in this genome:
- Cysteine biosynthesis, serine => cysteine (M00021)
- Assimilatory sulfate reduction, sulfate => H2S (M00176)

Related pathways:
- Glycine, serine and threonine metabolism; Cysteine and methionine metabolism; Methane metabolism; Other carbon fixation pathways
